Path2Models BMID000000142158: Inositol phosphate metabolism
Organism: Meiothermus ruber (strain ATCC 35948 / DSM 1279 / VKM B-1258 / 21)
4 reactions and 2 genes.
The model assigns no subsystems; reactions are grouped by the KEGG pathway of their KEGG reaction, so a group may be only a fragment of its pathway. Arrows are two-way because the pipeline did not curate directions.

reaction | equation | compartment | EC | gene rule | PMID
D-glyceraldehyde-3-phosphate aldose-ketose-isomerase | glycerone phosphate <-> D-glyceraldehyde 3-phosphate | intracellular | 5.3.1.1 | MetaCyc_GI6U_1556_MONOMER | -
1D-myo-Inositol 1-phosphate phosphohydrolase | H2O + 1D-myo-inositol 1-phosphate(2-) <-> myo-inositol + phosphate | intracellular | 3.1.3.25 | MetaCyc_GI6U_129_MONOMER | -
1D-myo-Inositol 3-phosphate phosphohydrolase | H2O + 1D-myo-inositol 3-phosphate(2-) <-> myo-inositol + phosphate | intracellular | 3.1.3.25 | MetaCyc_GI6U_129_MONOMER | -
1D-myo-inositol-3-phosphate lyase (isomerizing) | beta-D-glucose 6-phosphate(2-) <-> 1D-myo-inositol 3-phosphate(2-) | intracellular | 5.5.1.4 | - | -

Genes: MetaCyc_GI6U_1556_MONOMER, MetaCyc_GI6U_129_MONOMER